One subsystem of Model Exported from COBRA Toolbox (duartetorreserick/Genome-scale_metabolic_reconstruction), a genome-scale metabolic model of an organism or community that the file does not name: 3 reactions and 7 genes.
The model file names no subsystems; reactions are grouped by the subsystem or pathway that their identifiers have in BiGG, VMH, KEGG or MetaCyc, so a group may be only a fragment of its pathway.

reaction | equation | compartment | EC | gene rule | PMID
6-PHOSPHOFRUCTO-2-KINASE-RXN | ATP + beta-D-fructofuranose 6-phosphate → H+ + ADP + beta-D-fructose 2,6-bisphosphate | cytosol | 2.7.1.105 | G_PHVUL.008G259400 [PHVUL.008G259400] or G_PHVUL.006G069900 [PHVUL.006G069900] | -
2.7.7.13-RXN | H+ + GTP + alpha-D-mannose 1-phosphate → GDP-alpha-D-mannose + diphosphate | cytosol | 2.7.7.13 | G_PHVUL.009G182400 [PHVUL.009G182400] or G_PHVUL.008G230600 [PHVUL.008G230600] or G_PHVUL.004G022400 [PHVUL.004G022400] or G_PHVUL.001G236801 [PHVUL.001G236801] | -
1.1.1.271-RXN | NADP+ + GDP-beta-L-fucose ⇌ H+ + NADPH + GDP-4-dehydro-alpha-D-rhamnose | cytosol | 1.1.1.271 | G_PHVUL.008G090200 [PHVUL.008G090200] | -

Genes: G_PHVUL.008G259400, G_PHVUL.006G069900, G_PHVUL.009G182400, G_PHVUL.008G230600, G_PHVUL.004G022400, G_PHVUL.001G236801, G_PHVUL.008G090200

Subsystem: Fructose and mannose metabolism